Cardiolipin Biosynthesis CL(20:2(11Z,14Z)/18:1(9Z)/16:0/22:5(4Z,7Z,10Z,13Z,16Z)) (PW326543)

Organism: Mus musculus
Category: Metabolic
Propagated by homology from PW242270

Description:
Cardiolipin (CL) is an important component of the inner mitochondrial membrane where it constitutes about 20% of the total lipid composition. It is essential for the optimal function of numerous enzymes that are involved in mitochondrial energy metabolism (Wikipedia). Cardiolipin biosynthesis occurs mainly in the mitochondria, but there also exists an alternative synthesis route for CDP-diacylglycerol that takes place in the endoplasmic reticulum. This second route may supplement this pathway. All membrane-localized enzymes are coloured dark green in the image. First, dihydroxyacetone phosphate (or glycerone phosphate) from glycolysis is used by the cytosolic enzyme glycerol-3-phosphate dehydrogenase [NAD(+)] to synthesize sn-glycerol 3-phosphate. Second, the mitochondrial outer membrane enzyme glycerol-3-phosphate acyltransferase esterifies an acyl-group to the sn-1 position of sn-glycerol 3-phosphate to form 1-acyl-sn-glycerol 3-phosphate (lysophosphatidic acid or LPA). Third, the enzyme 1-acyl-sn-glycerol-3-phosphate acyltransferase converts LPA into phosphatidic acid (PA or 1,2-diacyl-sn-glycerol 3-phosphate) by esterifying an acyl-group to the sn-2 position of the glycerol backbone. PA is then transferred to the inner mitochondrial membrane to continue cardiolipin synthesis. Fourth, magnesium-dependent phosphatidate cytidylyltransferase catalyzes the conversion of PA into CDP-diacylglycerol. Fifth, CDP-diacylglycerol--glycerol-3-phosphate 3-phosphatidyltransferase synthesizes phosphatidylglycerophosphate (PGP). Sixth, phosphatidylglycerophosphatase and protein-tyrosine phosphatase dephosphorylates PGP to form phosphatidylglycerol (PG). Last, cardiolipin synthase catalyzes the synthesis of cardiolipin by transferring a phosphatidyl group from a second CDP-diacylglycerol to PG. It requires a divalent metal cation cofactor.

Reactions among these elements:
1. Dihydroxyacetone phosphate + NADH => Glycerol 3-phosphate + NAD; catalyst: Glycerol-3-phosphate dehydrogenase [NAD(+)], cytoplasmic (Gpd1)
2. Eicosadienoyl-CoA + Glycerol 3-phosphate => Coenzyme A + LysoPA(20:2(11Z,14Z)/0:0); catalyst: Glycerol-3-phosphate acyltransferase (Gpam)

Proteins:
Glycerol-3-phosphate dehydrogenase [NAD(+)], cytoplasmic (Gpd1, P13707); Glycerol-3-phosphate dehydrogenase [NAD(+)], cytoplasmic (Gpd1, Q5DTS5); 1-Acyl-sn-glycerol-3-phosphate acyltransferase epsilon (Agpat5, Q9D1E8); 1-acyl-sn-glycerol-3-phosphate acyltransferase epsilon (Agpat5, Q8CGN6); Phosphatidate cytidylyltransferase 2 (Cds2, Q99L43); Phosphatidate cytidylyltransferase 2 (Cds2, Q6NSU1); CDP-diacylglycerol--glycerol-3-phosphate 3-phosphatidyltransferase, mitochondrial (Pgs1, Q8BHF7); CDP-diacylglycerol--glycerol-3-phosphate 3-phosphatidyltransferase, mitochondrial (Pgs1, Q8R4R7); Phosphatidylglycerophosphatase and protein-tyrosine phosphatase 1 (Ptpmt1, Q66GT5); Phosphatidylglycerophosphatase and protein-tyrosine phosphatase 1 (Ptpmt1, Q9D622); Glycerol-3-phosphate acyltransferase; Cardiolipin synthase

Genes in the diagram:
Gpam, Crls1

Metabolites:
CDP-DG(16:0/22:5(4Z,7Z,10Z,13Z,16Z)); Coenzyme A; Cytidine monophosphate; Cytidine triphosphate; Dihydroxyacetone phosphate; Eicosadienoyl-CoA; Glycerol 3-phosphate; Hydrogen Ion; LysoPA(20:2(11Z,14Z)/0:0); NAD; NADH; Oleoyl-CoA; PA(20:2(11Z,14Z)/18:1(9Z)); PG(16:0/16:0); Phosphate; Pyrophosphate; Water